One subsystem of MegaModel for ASV00170 from 3 GCFs (ModelSEED/ProjectNotebooks), a genome-scale metabolic model of an organism or community that the file does not name: 4 reactions.
The model file names no subsystems; reactions are grouped by the subsystem or pathway that their identifiers have in BiGG, VMH, KEGG or MetaCyc, so a group may be only a fragment of its pathway.

1. 3-hydroxyacyl-CoA dehydratase (3-hydroxyisobutyryl-CoA), EC 4.2.1.17
   2-Methylprop-2-enoyl-CoA + H2O → (S)-3-Hydroxyisobutyryl-CoA  (cytosol)

2. 2-oxoisovalerate dehydrogenase (acylating; 4-methyl-2-oxopentaoate), EC 1.2.1.25
   4-methyl-2-oxopentanoate + CoA + NAD+ ⇌ CO2 + Isovaleryl-CoA + NADH  (cytosol)

3. 2-oxoisovalerate dehydrogenase (acylating; 3-methyl-2-oxobutanoate), EC 1.2.1.25
   3-methyl-2-oxobutanoate + CoA + NAD+ → CO2 + isobutyryl-CoA(4-) + NADH  (cytosol)

4. 2-oxoisovalerate dehydrogenase (acylating; 3-methyl-2-oxopentanoate), EC 1.2.1.25
   3-methyl-2-oxopentanoate + CoA + NAD+ → 2-methylbutanoyl-CoA(4-) + CO2 + NADH  (cytosol)

Subsystem: Valine, leucine and isoleucine degradation